Path2Models BMID000000141566: C5-Branched dibasic acid metabolism
Organism: Mycobacterium tuberculosis RGTB327
5 reactions and 8 genes.
The model assigns no subsystems; reactions are grouped by the KEGG pathway of their KEGG reaction, so a group may be only a fragment of its pathway. Arrows are two-way because the pipeline did not curate directions.

- H2O + citraconate(2-) ⇌ D-erythro-3-methylmalate(2-) in the intracellular. R03898 (EC 4.2.1.35), encoded by MRGA327_18370 or MRGA327_18375.
- NADH(2-) + CO(2) + 2-oxobutanoate ⇌ D-erythro-3-methylmalate(2-) + NAD(+) in the intracellular. (2R,3S)-3-methylmalate:NAD+ oxidoreductase (EC 1.1.1.85, 1.1.1.n5), encoded by MRGA327_18410.
- H2O + citraconate(2-) ⇌ D-citramalate(2-) in the intracellular. (R)-2-Methylmalate hydro-lyase (EC 4.2.1.35), encoded by MRGA327_18370 or MRGA327_18375.
- H(+) + 2 pyruvate ⇌ CO(2) + 2-acetyllactate in the intracellular. pyruvate:pyruvate acetaldehydetransferase (decarboxylating) (EC 2.2.1.6, 4.1.3.18), encoded by MRGA327_11275 or MRGA327_18460 or MRGA327_18465.
- CoA + itaconate(2-) + ATP ⇌ itaconyl-CoA(5-) + ADP + phosphate in the intracellular. Itaconate:CoA ligase (ADP-forming) (EC 6.2.1.5), encoded by MRGA327_05985 or MRGA327_05990.

Genes: MRGA327_18370, MRGA327_18375, MRGA327_18410, MRGA327_11275, MRGA327_18460, MRGA327_18465, MRGA327_05985, MRGA327_05990